Glycerophospholipid metabolism in Lactobacillus johnsonii (strain FI9785)
Subsystem of Path2Models BMID000000141107, a genome-scale metabolic model of Lactobacillus johnsonii (strain FI9785). It holds 15 reactions and 17 genes.
The model assigns no subsystems; reactions are grouped by the KEGG pathway of their KEGG reaction, so a group may be only a fragment of its pathway. Arrows are two-way because the pipeline did not curate directions.

- H(+) + NADH(2-) + glycerone phosphate <=> sn-glycerol 3-phosphate(2-) + NAD(+) in the intracellular. sn-Glycerol-3-phosphate:NAD+ 2-oxidoreductase (EC 1.1.1.261, 1.1.1.8, 1.1.1.94), encoded by FI9785_1352.
- CoA + 1-acyl-sn-glycerol 3-phosphate <=> acyl-CoA + sn-glycerol 3-phosphate(2-) in the intracellular. acyl-CoA:sn-glycerol-3-phosphate 1-O-acyltransferase (EC 2.3.1.15), encoded by FI9785_1015 or FI9785_736.
- a 1,2-diacylglycerol-3-phosphate + CoA <=> 1-acyl-sn-glycerol 3-phosphate + acyl-CoA in the intracellular. acyl-CoA:1-acyl-sn-glycerol-3-phosphate 2-O-acyltransferase (EC 2.3.1.51), encoded by FI9785_764.
- H2O + sn-glycero-3-phosphoethanolamine zwitterion <=> H(+) + ethanolamine + sn-glycerol 3-phosphate(2-) in the intracellular. sn-Glycero-3-phosphoethanolamine glycerophosphohydrolase (EC 3.1.4.2, 3.1.4.46), encoded by FI9785_1696.
- ethanolamine + 3-sn-phosphatidyl-L-serine <=> sn-glycero-3-phosphoethanolamine zwitterion + L-serine in the intracellular. L-1-phosphatidylethanolamine:L-serine phosphatidyltransferase (EC 2.7.8.29), encoded by FI9785_607.
- H(+) + 3-sn-phosphatidyl-L-serine <=> CO(2) + sn-glycero-3-phosphoethanolamine zwitterion in the intracellular. Phsophatidyl-L-serine carboxy-lyase (EC 4.1.1.65), encoded by FI9785_607.
- H(+) + NADPH + glycerone phosphate <=> NADP(+) + sn-glycerol 3-phosphate(2-) in the intracellular. sn-Glycerol-3-phosphate:NADP+ 2-oxidoreductase (EC 1.1.1.261, 1.1.1.94), encoded by FI9785_1352.
- H(+) + diphosphate(3-) + CDP-glycerol(2-) <=> H(+) + CTP(3-) + sn-glycerol 3-phosphate(2-) in the intracellular. CTP:sn-glycerol-3-phosphate cytidylyltransferase (EC 2.7.7.39), encoded by FI9785_1524 or MetaCyc_GJ95_1455_MONOMER.
- H(+) + diphosphate(3-) + a CDP-diacylglycerol <=> H(+) + a 1,2-diacylglycerol-3-phosphate + CTP(3-) in the intracellular. CTP:phosphatidate cytidyltransferase (EC 2.7.7.41), encoded by FI9785_771 or MetaCyc_GJ95_711_MONOMER.
- H2O + L-alpha-glycerophosphocholine <=> H(+) + sn-glycerol 3-phosphate(2-) + choline in the intracellular. sn-Glycero-3-phosphocholine glycerophosphohydrolase (EC 3.1.4.2, 3.1.4.46), encoded by FI9785_1696.
- H(+) + CMP + 3-(3-sn-phosphatidyl)-sn-glycerol 1-phosphate <=> a CDP-diacylglycerol + sn-glycerol 3-phosphate(2-) in the intracellular. CDP-diacylglycerol:sn-glycerol-3-phosphate 3-phosphatidyltransferase (EC 2.7.8.5), encoded by FI9785_1365 or MetaCyc_GJ95_1298_MONOMER.
- H(+) + CMP + a cardiolipin <=> a CDP-diacylglycerol + sn-glycerol 3-phosphate(2-) in the intracellular. CDP-diacylglycerol:phosphatidylglycerol 3-phosphatidyltransferase (EC 2.7.8.-, 2.7.8.5), encoded by FI9785_154 or FI9785_795 or MetaCyc_GJ95_94_MONOMER or MetaCyc_GJ95_735_MONOMER.
- alditol + a cardiolipin <=> 2 sn-glycerol 3-phosphate(2-) in the intracellular. R07390 (EC 2.7.8.-), encoded by FI9785_154 or FI9785_795 or MetaCyc_GJ95_94_MONOMER or MetaCyc_GJ95_735_MONOMER.
- H2O + 3-(3-sn-phosphatidyl)-sn-glycerol 1-phosphate <=> sn-glycerol 3-phosphate(2-) + phosphate in the intracellular. Phosphatidylglycerophosphate phosphohydrolase (EC 3.1.3.27), no gene assigned.
- diphosphate(3-) + sn-3-O-(geranylgeranyl)glycerol 1-phosphate(2-) <=> sn-glycerol 1-phosphate(2-) + Geranylgeranyl diphosphate in the intracellular. Geranylgeranyl diphosphate:sn-glyceryl phosphate geranylgeranyltransferase (EC 2.5.1.41), encoded by MetaCyc_GJ95_1041_MONOMER.

Genes: FI9785_764, FI9785_1015, FI9785_736, FI9785_1696, FI9785_1352, FI9785_771, MetaCyc_GJ95_711_MONOMER, FI9785_1524, MetaCyc_GJ95_1455_MONOMER, FI9785_607, FI9785_1365, MetaCyc_GJ95_1298_MONOMER, FI9785_154, FI9785_795, MetaCyc_GJ95_94_MONOMER, MetaCyc_GJ95_735_MONOMER, MetaCyc_GJ95_1041_MONOMER